# Nitrogen metabolism - Sphingopyxis sp. PAMC25046
KEGG pathway sphx00910
Organism: Sphingopyxis sp. PAMC25046 (Prokaryotes > Bacteria > Alphaproteobacteria > Sphingopyxis)
Derived from the reference map by orthology, which does not show that the pathway is active here.
Only part of this genome's gene assignments is listed here.
Class: Metabolism > Energy metabolism

Assimilatory nitrate reduction, nitrate => ammonia (module M00531, complete in this genome):
1) Nitrate => Nitrite. Reaction R00791 or R00794 or R00796 or R00798.
2) Nitrite => Ammonia. Ammonia + 3 NAD+ + 2 H2O <=> Nitrite + 3 NADH + 3 H+ (R00787, EC 1.7.1.4). Catalysed by nitrite reductase [NAD(P)H] small subunit: nirD (E5675_21350); nitrite reductase [NAD(P)H] large subunit: E5675_21355. Alternatively: Ammonia + 3 NADP+ + 2 H2O <=> Nitrite + 3 NADPH + 3 H+ (R00789, EC 1.7.1.4). Catalysed by nitrite reductase [NAD(P)H] small subunit: nirD; nitrite reductase [NAD(P)H] large subunit: E5675_21355.

Further reactions:
* Ammonia => L-Glutamine. ATP + L-Glutamate + Ammonia <=> ADP + Orthophosphate + L-Glutamine (R00253, EC 6.3.1.2). Catalysed by glutamine synthetase: glnA (E5675_02980), E5675_11555, E5675_11565.
* L-Glutamate <=> Ammonia. L-Glutamate + NAD+ + H2O <=> 2-Oxoglutarate + Ammonia + NADH + H+ (R00243, EC 1.4.1.2). Catalysed by glutamate dehydrogenase: E5675_02665.
* L-Glutamate <=> Ammonia. L-Glutamate + NADP+ + H2O <=> 2-Oxoglutarate + Ammonia + NADPH + H+ (R00248, EC 1.4.1.13, 1.4.1.4). Catalysed by glutamate dehydrogenase (NADP+): E5675_01285; glutamate synthase (NADPH) large chain: gltB (E5675_05320); glutamate synthase (NADPH) small chain: E5675_05330.
* L-Glutamine => L-Glutamate. 2 L-Glutamate + NADP+ <=> L-Glutamine + 2-Oxoglutarate + NADPH + H+ (R00114, EC 1.4.1.13). Catalysed by glutamate synthase (NADPH) large chain: gltB; glutamate synthase (NADPH) small chain: E5675_05330.
* CO2 => HCO3-. HCO3- + H+ <=> CO2 + H2O (R10092, EC 4.2.1.1). Catalysed by carbonic anhydrase: E5675_10590, E5675_12845.
* 2-Nitropropane => Nitrite. Ethylnitronate + Oxygen + Reduced FMN <=> Acetaldehyde + Nitrite + FMN + H2O (R00025, EC 1.13.12.16). Catalysed by nitronate monooxygenase: E5675_06875, E5675_07290.
* Nitrile => Ammonia. Nitrile + 2 H2O <=> Carboxylate + Ammonia (R00540, EC 3.5.5.1). Catalysed by nitrilase: E5675_13120.

Other genes on the map:
* E5675_00005: NarK/NasA family nitrate transporter [K02575]

Modules complete in this genome:
* Assimilatory nitrate reduction, nitrate => ammonia (M00531)
